Fatty acid oxidation in Odoribacter laneus YIT 12061
Subsystem of AGORA 1.03 Odoribacter laneus YIT 12061, a genome-scale metabolic model of Odoribacter laneus YIT 12061. It holds 3 reactions and 6 genes.

1. Acetyl Coenzyme A Carboxylase, EC 6.4.1.2
   Acetyl-CoA + ATP + Bicarbonate => ADP + H+ + Malonyl-CoA + phosphate  (cytosol)
   Genes: 742817.3.peg.1028

2. Malonyl Coenzyme A-Acp Transacylase, EC 2.3.1.-, 2.3.1.0, 2.3.1.39
   acyl carrier protein + Malonyl-CoA <=> CoA + Malonyl-[acyl-carrier protein]  (cytosol)
   Genes: 742817.3.peg.1028

3. Acetyl Coenzyme A Acp Transacylase, EC 2.3.1.-, 2.3.1.179, 2.3.1.180
   acyl carrier protein + Acetyl-CoA <=> Acetyl-ACP + CoA  (cytosol)
   Genes: g.27487.CDS.2035 and (g.27487.CDS.283 or g.27487.CDS.3205 or g.27487.CDS.2932 or g.27487.CDS.2507)